Cardiolipin Biosynthesis CL(16:1(9Z)/20:3(11Z,14Z,17Z)/16:0/18:1(9Z)) (SMP0285118)

Organism: Mus musculus
Category: Metabolite Pathway / Metabolic

Description
Cardiolipin (CL) is an important component of the inner mitochondrial membrane where it constitutes about 20% of the total lipid composition. It is essential for the optimal function of numerous enzymes that are involved in mitochondrial energy metabolism (Wikipedia). Cardiolipin biosynthesis occurs mainly in the mitochondria, but there also exists an alternative synthesis route for CDP-diacylglycerol that takes place in the endoplasmic reticulum. This second route may supplement this pathway. All membrane-localized enzymes are coloured dark green in the image. First, dihydroxyacetone phosphate (or glycerone phosphate) from glycolysis is used by the cytosolic enzyme glycerol-3-phosphate dehydrogenase [NAD(+)] to synthesize sn-glycerol 3-phosphate. Second, the mitochondrial outer membrane enzyme glycerol-3-phosphate acyltransferase esterifies an acyl-group to the sn-1 position of sn-glycerol 3-phosphate to form 1-acyl-sn-glycerol 3-phosphate (lysophosphatidic acid or LPA). Third, the enzyme 1-acyl-sn-glycerol-3-phosphate acyltransferase converts LPA into phosphatidic acid (PA or 1,2-diacyl-sn-glycerol 3-phosphate) by esterifying an acyl-group to the sn-2 position of the glycerol backbone. PA is then transferred to the inner mitochondrial membrane to continue cardiolipin synthesis. Fourth, magnesium-dependent phosphatidate cytidylyltransferase catalyzes the conversion of PA into CDP-diacylglycerol. Fifth, CDP-diacylglycerol--glycerol-3-phosphate 3-phosphatidyltransferase synthesizes phosphatidylglycerophosphate (PGP). Sixth, phosphatidylglycerophosphatase and protein-tyrosine phosphatase dephosphorylates PGP to form phosphatidylglycerol (PG). Last, cardiolipin synthase catalyzes the synthesis of cardiolipin by transferring a phosphatidyl group from a second CDP-diacylglycerol to PG. It requires a divalent metal cation cofactor.

Reactions among these elements
1. Dihydroxyacetone phosphate + NADH => Glycerol 3-phosphate + NAD; enzyme: Glycerol-3-phosphate dehydrogenase [NAD(+)], cytoplasmic (Gpd1)

Proteins
Glycerol-3-phosphate dehydrogenase [NAD(+)], cytoplasmic (Gpd1, P13707); Glycerol-3-phosphate dehydrogenase [NAD(+)], cytoplasmic (Gpd1, Q5DTS5); 1-Acyl-sn-glycerol-3-phosphate acyltransferase epsilon (Agpat5, Q9D1E8); 1-acyl-sn-glycerol-3-phosphate acyltransferase epsilon (Agpat5, Q8CGN6); Phosphatidate cytidylyltransferase 2 (Cds2, Q99L43); Phosphatidate cytidylyltransferase 2 (Cds2, Q6NSU1); CDP-diacylglycerol--glycerol-3-phosphate 3-phosphatidyltransferase, mitochondrial (Pgs1, Q8BHF7); CDP-diacylglycerol--glycerol-3-phosphate 3-phosphatidyltransferase, mitochondrial (Pgs1, Q8R4R7); Phosphatidylglycerophosphatase and protein-tyrosine phosphatase 1 (Ptpmt1, Q66GT5); Phosphatidylglycerophosphatase and protein-tyrosine phosphatase 1 (Ptpmt1, Q9D622); Glycerol-3-phosphate acyltransferase; Cardiolipin synthase

Genes in the diagram
Gpam, Crls1

Metabolites
CDP-DG(16:0/18:1(9Z)); Coenzyme A; Cytidine monophosphate; Cytidine triphosphate; Dihydroxyacetone phosphate; Eicosatrienoyl-CoA; Glycerol 3-phosphate; Hydrogen Ion; LysoPA(16:1(9Z)/0:0); NAD; NADH; PG(16:0/16:0); Phosphate; Pyrophosphate; Water

References
PMID 3027100, PMID 3755721, PMID 3015943, PMID 1721057, PMID 16682971, PMID 16141072